AGORA2 Acinetobacter baumannii AB 1595 8: Glyoxylate and dicarboxylate metabolism
Organism: Acinetobacter baumannii AB 1595 8
14 reactions and 17 genes.

1. formamidase, EC 3.5.1.49
   Formamide + Water → Formate + Ammonium  (cytosol)

2. Formate Dehydrogenase, EC 1.2.1.2
   Formate + Nicotinamide adenine dinucleotide → Carbon dioxide + Nicotinamide adenine dinucleotide - reduced  (cytosol)
   Genes: B744_RS0105850 or B744_RS0105845

3. glu-L[c]:ferredoxin oxidoreductase (transaminating), EC 1.4.7.1
   Oxidized ferredoxin + 2 L-glutamate ⇌ 2-Oxoglutarate + Reduced ferredoxin + L-glutamine  (cytosol)
   Genes: 1221248.3.506_5.peg

4. Glyoxylate synthase, reversible, EC 2.3.3.9
   Coenzyme A + proton + L-malate ⇌ Acetyl-CoA + glyoxylate + Water  (cytosol)
   Genes: 1221248.3.2834_45.peg

5. Glyoxylate Oxidase
   glyoxylate + Water + Nicotinamide adenine dinucleotide → 2 proton + Nicotinamide adenine dinucleotide - reduced + oxalate(2-)  (cytosol)
   Genes: B744_RS0102415 or B744_RS0116675 or B744_RS0114055 or B744_RS0119720 or B744_RS0111065 or B744_RS0111370 or B744_RS0104630

6. Glycolate dehydrogenase (NAD), EC 1.1.1.26
   glyoxylate + proton + Nicotinamide adenine dinucleotide - reduced → glycolate + Nicotinamide adenine dinucleotide  (cytosol)
   Genes: B744_RS0112665 and B744_RS0112665

7. Glycolate Dehydrogenase (NADP), EC 1.1.1.79
   glyoxylate + proton + Nicotinamide adenine dinucleotide phosphate - reduced → glycolate + Nicotinamide adenine dinucleotide phosphate  (cytosol)
   Genes: B744_RS0112665 and B744_RS0112665

8. hydroxypyruvate isomerase, EC 5.3.1.22
   3-hydroxypyruvate ⇌ 2-Hydroxy-3-oxopropanoate  (cytosol)
   Genes: B744_RS0118905

9. tartronate semialdehyde reductase irreversible
   2-Hydroxy-3-oxopropanoate + proton + Nicotinamide adenine dinucleotide - reduced → D-glycerate + Nicotinamide adenine dinucleotide  (cytosol)
   Genes: B744_RS0114620

10. (R,R)-tartrate carboxy-lyase (D-glycerate-forming), EC 4.1.1.73
   proton + L-tartrate ⇌ Carbon dioxide + D-glycerate  (cytosol)
   Genes: B744_RS0108015 and B744_RS0108015

11. tartronate semialdehyde reductase, NADP, EC 1.1.1.60
   2-Hydroxy-3-oxopropanoate + proton + Nicotinamide adenine dinucleotide phosphate - reduced ⇌ D-glycerate + Nicotinamide adenine dinucleotide phosphate  (cytosol)
   Genes: B744_RS0114620

12. Phosphoglycolate Phosphatase, EC 3.1.3.18
   2-phosphonatoglycolate(3-) + Water → glycolate + hydrogenphosphate  (cytosol)
   Genes: B744_RS0108140 or B744_RS0101145

13. tartrate dehydrogenase, EC 1.1.1.93
   Nicotinamide adenine dinucleotide + L-tartrate ⇌ proton + Nicotinamide adenine dinucleotide - reduced + Oxaloglycolate  (cytosol)
   Genes: B744_RS0108015 and B744_RS0108015

14. meso-Tartaric acid:NAD+ oxidoreductase, EC 1.1.1.93
   Nicotinamide adenine dinucleotide + meso-Tartrate ⇌ proton + Nicotinamide adenine dinucleotide - reduced + Oxaloglycolate  (cytosol)
   Genes: B744_RS0108015 and B744_RS0108015